One subsystem of AGORA2 Lactobacillus paracasei subsp paracasei Lpp230, a genome-scale metabolic model of Lactobacillus paracasei subsp paracasei Lpp230, version 2.01: 3 reactions and 5 genes.
Reactions are grouped by the subsystem they have in other AGORA2 strains.

- H2O + Trimetaphosphate ⇌ H+ + triphosphate(5-) in the cytoplasm. Trimetaphosphate hydrolase, encoded by WP_003567256.1.
- ATP + Dephospho-CoA + H+ ⇌ Adenine + 2-(5-triphosphoribosyl)-3-dephospho-CoA in the cytoplasm. triphosphoribosyl-dephospho-CoA synthase, encoded by WP_003564957.1 or LPP230_RS06090 or LPP230_RS08005.
- H2O + Peptide-L-methionine + Oxidized thioredoxin ⇌ Peptide-L-methionine (R)-S-oxide + Reduced thioredoxin in the cytoplasm. Peptide-methionine thioredoxin-disulfide S-oxidoreductase, encoded by LPP230_RS09900.

Genes: WP_003567256.1, WP_003564957.1, LPP230_RS06090, LPP230_RS08005, LPP230_RS09900

Subsystem: Others